One subsystem of iLB1025_tmp (combogenomics/SyntheticMicrobialLoop), a genome-scale metabolic model of an organism or community that the file does not name: 7 reactions and 8 genes.
The model file names no subsystems; reactions are grouped by the subsystem or pathway that their identifiers have in BiGG, VMH, KEGG or MetaCyc, so a group may be only a fragment of its pathway.

- Glycerol 3-phosphate + Palmitoyl-CoA (C16:0) → 1-Hexadecanoyl-sn-glycerol-3-phosphate + CoA in the mitochondrion. glycerol-3-phosphate: acyl-CoA acyltransferase (16:0) (EC 2.3.1.15), no gene assigned.
- 1-Hexadecanoyl-sn-glycerol-3-phosphate + Palmitoyl-CoA (C16:0) → CoA + 1-hexadecanoyl-2-hexadecanoyl-sn-glycerol-3-phosphate in the mitochondrion. 1-hexadecanoyl-sn-glycerol-3-phosphate O-acyltransferase (16:0), encoded by 306912.
- CTP + H+ + 1-hexadecanoyl-2-hexadecanoyl-sn-glycerol-3-phosphate → CDP-1,2-diacyl-sn-glycerol(16:0/16:0) + Diphosphate in the mitochondrion. CDP-diacylglycerol synthase (16:0/16:0), encoded by Phatr_7678.
- CDP-1,2-diacyl-sn-glycerol(16:0/16:0) + Glycerol 3-phosphate → CMP + H+ + Phosphatidylglycerophosphate(16:0/16:0) in the mitochondrion. Phosphatidylglycerol phosphate synthetase (16:0/16:0) mitochondria, encoded by 310595.
- H2O + Phosphatidylglycerophosphate(16:0/16:0) → Phosphatidylglycerol(16:0/16:0) + Phosphate in the mitochondrion. Phosphatidylglycerol phosphate phosphatase (16:0/16:0) mitochondria, encoded by 308931.
- CDP-1,2-diacyl-sn-glycerol(16:0/16:0) + Phosphatidylglycerol(16:0/16:0) → Cardiolipin (16:0/16:0/16:0/16:0) + CMP + H+ in the mitochondrion. Cardiolipin synthase, encoded by AEZ63317.
- Cardiolipin (16:0/16:0/16:0/16:0) + 4 H2O + 4 (9Z,12Z)-octadecadienoyl-CoA → Cardiolipin (18:2/18:2/18:2/18:2) + 4 CoA + 4 H+ + 4 Hexadecanoate (C16:0) in the mitochondrion. Cardiolipin maturation, encoded by 308882 and 311887 and 307969.

Subsystem: Cardiolipin biosynthesis